One subsystem of AGORA2 Escherichia coli 90 0039, a genome-scale metabolic model of Escherichia coli 90 0039, version 2.01: 17 reactions and 21 genes.

1. ATP phosphoribosyltransferase, EC 2.4.2.17
   ATP + 5-Phospho-alpha-D-ribose 1-diphosphate → Diphosphate + 1-(5-Phosphoribosyl)-ATP  (cytosol)
   Genes: 1005401.3.2543_1.peg
   MetaNetX MNXR68424

2. phosphoribosyl-ATP pyrophosphatase, EC 3.6.1.31
   Water + 1-(5-Phosphoribosyl)-ATP → proton + Diphosphate + 1-(5-Phosphoribosyl)-AMP  (cytosol)
   Genes: 1005401.3.2550_5_4.peg
   MetaNetX MNXR4426

3. phosphoribosyl-AMP cyclohydrolase, EC 3.5.4.19
   Water + 1-(5-Phosphoribosyl)-AMP → 1-(5-Phosphoribosyl)-5-[(5-phosphoribosylamino)methylideneamino]imidazole-4-carboxamide  (cytosol)
   Genes: 1005401.3.2550_5_4.peg
   MetaNetX MNXR4424

4. 1-(5-phosphoribosyl)-5-[(5-phosphoribosylamino)methylideneamino)imidazole-4-carboxamide isomerase, EC 5.3.1.16
   1-(5-Phosphoribosyl)-5-[(5-phosphoribosylamino)methylideneamino]imidazole-4-carboxamide ⇌ 5-[(5-phospho-1-deoxyribulos-1-ylamino)methylideneamino]-1-(5-phosphoribosyl)imidazole-4-carboxamide  (cytosol)
   Genes: 1005401.3.2548_6.peg
   MetaNetX MNXR4439

5. Imidazole-glycerol-3-phosphate synthase, EC 2.4.2.-
   L-glutamine + 5-[(5-phospho-1-deoxyribulos-1-ylamino)methylideneamino]-1-(5-phosphoribosyl)imidazole-4-carboxamide → 5-Amino-1-(5-Phospho-D-ribosyl)imidazole-4-carboxamide + D-erythro-1-(Imidazol-4-yl)glycerol 3-phosphate + L-glutamate + proton  (cytosol)
   Genes: 1005401.3.2547_7.peg
   MetaNetX MNXR31741

6. imidazoleglycerol-phosphate dehydratase, EC 4.2.1.19
   D-erythro-1-(Imidazol-4-yl)glycerol 3-phosphate → Water + 3-(Imidazol-4-yl)-2-oxopropyl phosphate  (cytosol)
   Genes: 1005401.3.2546_11_8.peg
   MetaNetX MNXR3090

7. Histidinol-phosphate aminotransferase (EC 2.6.1.9)
   2-Oxoglutarate + L-Histidinol phosphate ⇌ L-glutamate + 3-(Imidazol-4-yl)-2-oxopropyl phosphate  (cytosol)
   Genes: 1005401.3.2545_9.peg
   MetaNetX MNXR31722

8. formimidoylglutamase, EC 3.5.3.8
   N-Formimidoyl-L-glutamate + Water + proton → Formamide + L-glutamate  (cytosol)
   Genes: BC82_RS03015
   MetaNetX MNXR33152

9. histidinol-phosphatase, EC 3.1.3.15
   Water + L-Histidinol phosphate → L-Histidinol + hydrogenphosphate  (cytosol)
   Genes: 1005401.3.2546_11_8.peg
   MetaNetX MNXR2969

10. histidinol dehydrogenase, EC 1.1.1.23
   Water + L-Histidinol + 2 Nicotinamide adenine dinucleotide → 3 proton + L-histidine + 2 Nicotinamide adenine dinucleotide - reduced  (cytosol)
   Genes: 1005401.3.2544_15.peg
   MetaNetX MNXR2968

11. Histidase, EC 4.3.1.3
   L-histidine → Ammonium + Urocanate  (cytosol)
   Genes: WP_001301840.1 or BC82_RS29515
   MetaNetX MNXR83116

12. Histidine Decarboxylase, EC 4.1.1.22, 4.1.1.28
   proton + L-histidine → Carbon dioxide + Histamine  (cytosol)
   Genes: WP_001005582.1 or BC82_RS03250
   Rhea 20843; KEGG R01167; MetaNetX MNXR100581

13. L-histidinol:NAD+ oxidoreductase
   L-Histidinol + Nicotinamide adenine dinucleotide ⇌ proton + L-Histidinal + Nicotinamide adenine dinucleotide - reduced  (cytosol)
   Genes: (BC82_RS13215 or WP_001302028.1) or (BC82_RS13215 or WP_001302028.1)
   MetaNetX MNXR58251

14. L-histidinal:NAD+ oxidoreductase
   Water + L-Histidinal + Nicotinamide adenine dinucleotide → 2 proton + L-histidine + Nicotinamide adenine dinucleotide - reduced  (cytosol)
   Genes: (WP_001302028.1 or BC82_RS13215) or (WP_001302028.1 or BC82_RS13215)
   MetaNetX MNXR59227

15. Imidazole Acetaldeyde Dehydrogenase, EC 1.2.1.3
   Water + imidazole-4-acetaldehyde + Nicotinamide adenine dinucleotide → 2 proton + imidazol-4-ylacetate + Nicotinamide adenine dinucleotide - reduced  (cytosol)
   Genes: WP_000115947.1 or WP_001503135.1 or WP_000048659.1 or WP_001301920.1 or WP_000153502.1
   Rhea 31062; KEGG R04065; MetaNetX MNXR95745

16. iad[c] amidohydrolase, EC 3.5.1.4
   Water + Indole-3-acetamide → indole-3-acetate + Ammonium  (cytosol)
   Genes: BC82_RS24435
   MetaNetX MNXR81679

17. N-Formyl-L-aspartate amidohydrolase
   Water + N-Formyl-L-aspartate ⇌ L-aspartate + Formate  (cytosol)
   Genes: BC82_RS14835

Subsystem: Histidine metabolism